One subsystem of AGORA2 Enterococcus faecium E1636, a genome-scale metabolic model of Enterococcus faecium E1636, version 2.01: 28 reactions and 48 genes.

1. 5-dehydro-D-gluconate reductase, EC 1.1.1.69
   5-Dehydro-D-gluconate + proton + Nicotinamide adenine dinucleotide phosphate - reduced ⇌ D-gluconate + Nicotinamide adenine dinucleotide phosphate  (cytosol)
   Genes: WP_002294167.1
   MetaNetX MNXR7181

2. gluconokinase, EC 2.7.1.12
   ATP + D-gluconate → 6-Phospho-D-gluconate + ADP + proton  (cytosol)
   Genes: EFME1636_RS17610 or EFME1636_RS17610
   Rhea 19436; KEGG R01737; MetaNetX MNXR100390

3. Phosphogluconate Dehydrogenase, EC 1.1.1.351, 1.1.1.44
   6-Phospho-D-gluconate + Nicotinamide adenine dinucleotide phosphate → Carbon dioxide + Nicotinamide adenine dinucleotide phosphate - reduced + D-ribulose 5-phosphate(2-)  (cytosol)
   Genes: 544875.4.1061_18.peg or 544875.4.1469_18.peg
   Rhea 10119; KEGG R01528; MetaNetX MNXR100389

4. Ribulose 5-Phosphate 3-Epimerase, EC 5.1.3.1
   D-ribulose 5-phosphate(2-) ⇌ D-xylulose 5-phosphate(2-)  (cytosol)
   Genes: (EFME1636_RS08640 or WP_002287380.1) or (EFME1636_RS07585 or rfbC)
   KEGG R01529; MetaNetX MNXR104083

5. D-xylulose-5-phosphate:thiamin diphosphate glycolaldehydetransferase
   proton + Thiamine diphosphate + D-xylulose 5-phosphate(2-) ⇌ alpha,beta-Dihydroxyethyl-ThDP + Glyceraldehyde 3-phosphate  (cytosol)
   Genes: WP_002297466.1

6. 2-Deoxy-D-ribose-5-phosphate acetaldehyde-lyase, EC 4.1.2.4
   2-deoxy-D-ribose 5-phosphate(2-) ⇌ Acetaldehyde + Glyceraldehyde 3-phosphate  (cytosol)
   Genes: EFME1636_RS10935
   MetaNetX MNXR50871

7. 2-dehydro-3-deoxy-D-gluconate-6-phosphate, EC 4.1.2.14
   2-Dehydro-3-deoxy-D-gluconate 6-phosphate ⇌ Glyceraldehyde 3-phosphate + Pyruvate  (cytosol)
   Genes: 544875.4.1104_1.peg
   MetaNetX MNXR55318

8. Transaldolase, EC 2.2.1.2
   Glyceraldehyde 3-phosphate + Sedoheptulose 7-phosphate ⇌ D-Erythrose 4-phosphate + D-Fructose 6-phosphate  (cytosol)
   Genes: 544875.4.1989_41.peg
   KEGG R01827; MetaNetX MNXR104715

9. Sedoheptulose 1,7-bisphosphate D-glyceraldehyde-3-phosphate-lyase, EC 4.1.2.13
   Sedoheptulose 1,7-bisphosphate ⇌ Dihydroxyacetone phosphate + D-Erythrose 4-phosphate  (cytosol)
   Genes: EFME1636_RS12600 or EFME1636_RS15860
   MetaNetX MNXR2186

10. Transketolase, EC 2.2.1.1
   D-Erythrose 4-phosphate + D-xylulose 5-phosphate(2-) ⇌ D-Fructose 6-phosphate + Glyceraldehyde 3-phosphate  (cytosol)
   Genes: 544875.4.153_42.peg
   KEGG R01830; MetaNetX MNXR104869

11. Transketolase, EC 2.2.1.1
   alpha-D-Ribose 5-phosphate + D-xylulose 5-phosphate(2-) ⇌ Glyceraldehyde 3-phosphate + Sedoheptulose 7-phosphate  (cytosol)
   Genes: 544875.4.153_42.peg
   MetaNetX MNXR104868

12. ATPSedoheptulose 7-phosphate 1-phosphotransferase, EC 2.7.1.11
   ATP + Sedoheptulose 7-phosphate → ADP + proton + Sedoheptulose 1,7-bisphosphate  (cytosol)
   Genes: (EFME1636_RS09175 or pfkA) or (EFME1636_RS17290 or E6A31_RS02690 or EFME1636_RS10250 or EFME1636_RS09375)
   MetaNetX MNXR4174

13. D-Xylulose 5-phosphate D-glyceraldehyde-3-phosphate-lyase, EC 4.1.2.22
   hydrogenphosphate + D-xylulose 5-phosphate(2-) → Acetyl phosphate + Glyceraldehyde 3-phosphate + Water  (cytosol)
   Genes: EFME1636_RS04280 or WP_002297397.1
   MetaNetX MNXR79509

14. Ribose-5-Phosphate Isomerase, EC 5.3.1.6
   alpha-D-Ribose 5-phosphate ⇌ D-ribulose 5-phosphate(2-)  (cytosol)
   Genes: 544875.4.1399_39.peg
   MetaNetX MNXR104084

15. Deoxyribokinase, EC 2.7.1.15
   ATP + 2-deoxy-D-ribose → 2-deoxy-D-ribose 5-phosphate(2-) + ADP + proton  (cytosol)
   Genes: EFME1636_RS10190 or rbsK
   Rhea 30874; KEGG R02750; MetaNetX MNXR97781

16. 2-Deoxy-D-Ribose 1-Phosphate 1, 5-Phosphomutase Ec:5.4.2.7
   2-Deoxy-D-ribose 1-phosphate ⇌ 2-deoxy-D-ribose 5-phosphate(2-)  (cytosol)
   Genes: EFME1636_RS10905 or deoB
   MetaNetX MNXR4396

17. beta-D-Glucose-6-phosphateNADP+ 1-oxoreductase, EC 1.1.1.49
   beta-D-glucose 6-phosphate + Nicotinamide adenine dinucleotide phosphate ⇌ 6-phospho-D-glucono-1,5-lactone + proton + Nicotinamide adenine dinucleotide phosphate - reduced  (cytosol)
   Genes: 544875.4.756_46.peg
   MetaNetX MNXR2456

18. 6-Phosphogluconolactonase, EC 3.1.1.31
   6-phospho-D-glucono-1,5-lactone + Water → 6-Phospho-D-gluconate + proton  (cytosol)
   Genes: 544875.4.383_32.peg
   Rhea 12559; KEGG R02035; MetaNetX MNXR102539

19. glucose 6-phosphate dehydrogenase
   D-Glucose 6-phosphate + Nicotinamide adenine dinucleotide phosphate → 6-phospho-D-glucono-1,5-lactone + proton + Nicotinamide adenine dinucleotide phosphate - reduced  (cytosol)
   Genes: 544875.4.756_46.peg

20. beta-D-Glucose:NAD+ 1-oxoreductase, EC 1.1.1.47
   beta D-glucose + Nicotinamide adenine dinucleotide ⇌ Gluconolactone + proton + Nicotinamide adenine dinucleotide - reduced  (cytosol)
   Genes: 544875.4.1453_16.peg or 544875.4.47_16.peg
   MetaNetX MNXR14840

21. beta-D-Glucose:NADP+ 1-oxoreductase, EC 1.1.1.47
   beta D-glucose + Nicotinamide adenine dinucleotide phosphate ⇌ Gluconolactone + proton + Nicotinamide adenine dinucleotide phosphate - reduced  (cytosol)
   Genes: 544875.4.1453_16.peg or 544875.4.47_16.peg
   MetaNetX MNXR6068

22. ATP:Sedoheptulose 1-Phosphotransferase, EC 2.7.1.3
   Sedoheptulose + ATP ⇌ Sedoheptulose 1-phosphate + ADP + proton  (cytosol)
   Genes: EFME1636_RS10955
   KEGG R03819

23. Phosphopentomutase, EC 5.4.2.-, 5.4.2.2, 5.4.2.7
   alpha-D-Ribose 1-phosphate ⇌ alpha-D-Ribose 5-phosphate  (cytosol)
   Genes: (EFME1636_RS10905 or deoB) or (EFME1636_RS17245 or EFME1636_RS04500 or WP_002318024.1 or EFME1636_RS17595 or pgmB or EFME1636_RS12305 or EFME1636_RS04055)
   MetaNetX MNXR103115

24. Phosphoribosylpyrophosphate Synthetase, EC 2.7.6.1
   ATP + alpha-D-Ribose 5-phosphate ⇌ AMP + proton + 5-Phospho-alpha-D-ribose 1-diphosphate  (cytosol)
   Genes: EFME1636_RS08720 or E6A31_RS02350 or E6A31_RS12625 or EFME1636_RS09320
   MetaNetX MNXR103215

25. Ribokinase, EC 2.7.1.15
   ATP + D-ribose → ADP + proton + alpha-D-Ribose 5-phosphate  (cytosol)
   Genes: rbsK or EFME1636_RS10190
   MetaNetX MNXR103431

26. D-Ribulokinase, EC 2.7.1.47
   ATP + D-ribulose → ADP + proton + D-ribulose 5-phosphate(2-)  (cytosol)
   Genes: EFME1636_RS05875

27. L-ribulokinase (L-ribulose), EC 2.7.1.16
   ATP + L-Ribulose → ADP + proton + L-Ribulose 5-phosphate  (cytosol)
   Genes: EFME1636_RS05875
   MetaNetX MNXR5448

28. Xylulokinase, EC 2.7.1.17
   ATP + D-xylulose → ADP + proton + D-xylulose 5-phosphate(2-)  (cytosol)
   Genes: EFME1636_RS13595 or WP_002301008.1 or EFME1636_RS17745
   KEGG R01639; MetaNetX MNXR105255

Genes: WP_002294167.1, EFME1636_RS10190, rbsK, EFME1636_RS10935, 544875.4.1104_1.peg, EFME1636_RS12600, EFME1636_RS15860, 544875.4.756_46.peg, 544875.4.1061_18.peg, 544875.4.1469_18.peg, EFME1636_RS17610, 544875.4.1453_16.peg, 544875.4.47_16.peg, EFME1636_RS10955, EFME1636_RS09175, pfkA, EFME1636_RS17290, E6A31_RS02690, EFME1636_RS10250, EFME1636_RS09375, 544875.4.383_32.peg, EFME1636_RS10905, deoB, EFME1636_RS17245, EFME1636_RS04500, WP_002318024.1, EFME1636_RS17595, pgmB, EFME1636_RS12305, EFME1636_RS04055, EFME1636_RS08720, E6A31_RS02350, E6A31_RS12625, EFME1636_RS09320, EFME1636_RS05875, EFME1636_RS08640, WP_002287380.1, EFME1636_RS07585, rfbC, 544875.4.1399_39.peg, 544875.4.1989_41.peg, WP_002297466.1, 544875.4.153_42.peg, EFME1636_RS04280, WP_002297397.1, EFME1636_RS13595, WP_002301008.1, EFME1636_RS17745

Subsystem: Pentose phosphate pathway